Biosynthesis of secondary metabolites - Dictyoglomus thermophilum (part 2 of 2)
KEGG pathway dth01110
Organism: Dictyoglomus thermophilum (Prokaryotes > Bacteria > Dictyoglomota > Dictyoglomus)
Projected from a reference pathway through KEGG orthologs, so not all of it need apply to this organism.

[Further reactions]
2,3-Bis-(O-geranylgeranyl)-sn-glycerol 1-phosphate <=> 2,3-Bis-(O-phytanyl)-sn-glycerol 1-phosphate. 2,3-Bis-(O-phytanyl)-sn-glycerol 1-phosphate + 8 NADP+ <=> 2,3-Bis-(O-geranylgeranyl)-sn-glycerol 1-phosphate + 8 NADPH + 8 H+ (R10326, EC 1.3.1.101). Catalysed by digeranylgeranylglycerophospholipid reductase: DICTH_0710.
2,3-Bis-(O-geranylgeranyl)-sn-glycerol 1-phosphate <=> 2,3-Bis-(O-phytanyl)-sn-glycerol 1-phosphate. 2,3-Bis-(O-phytanyl)-sn-glycerol 1-phosphate + Acceptor <=> 2,3-Bis-(O-geranylgeranyl)-sn-glycerol 1-phosphate + Reduced acceptor (R10331, EC 1.3.7.11). Catalysed by digeranylgeranylglycerophospholipid reductase: DICTH_0710.
Glycerone phosphate <=> sn-Glycerol 1-phosphate. sn-Glycerol 1-phosphate + NADP+ <=> Glycerone phosphate + NADPH + H+ (R05680, EC 1.1.1.261). Catalysed by glycerol-1-phosphate dehydrogenase [NAD(P)+]: DICTH_1640.
Pyruvate <=> Phosphoenolpyruvate. ATP + Pyruvate <=> ADP + Phosphoenolpyruvate (R00200, EC 2.7.1.40). Catalysed by pyruvate kinase: pyk (DICTH_1686).
Pyruvate <=> Acetyl-CoA. Pyruvate + CoA + NAD+ <=> Acetyl-CoA + CO2 + NADH + H+ (R00209, EC 1.2.1.104). Catalysed by dihydrolipoyl dehydrogenase: lpdA; pyruvate dehydrogenase E2 component (dihydrolipoyllysine-residue acetyltransferase): DICTH_0303.
Pyruvate <=> Acetyl-CoA. 2 Reduced ferredoxin + Acetyl-CoA + CO2 + 2 H+ <=> 2 Oxidized ferredoxin + Pyruvate + CoA (R01196, EC 1.2.7.1, 1.2.7.11). Catalysed by pyruvate ferredoxin oxidoreductase alpha subunit: DICTH_1985; pyruvate ferredoxin oxidoreductase beta subunit: DICTH_1986; pyruvate ferredoxin oxidoreductase delta subunit: DICTH_1984; pyruvate ferredoxin oxidoreductase gamma subunit: DICTH_1983; 2-oxoglutarate/2-oxoacid ferredoxin oxidoreductase subunit alpha: DICTH_1571; 2-oxoglutarate/2-oxoacid ferredoxin oxidoreductase subunit beta: DICTH_1570.
L-Tyrosine <=> 3-(4-Hydroxyphenyl)pyruvate. L-Tyrosine + 2-Oxoglutarate <=> 3-(4-Hydroxyphenyl)pyruvate + L-Glutamate (R00734, EC 2.6.1.9). Catalysed by histidinol-phosphate aminotransferase: hisC.
Dimethylallyl diphosphate <=> tRNA containing 6-isopentenyladenosine. Dimethylallyl diphosphate + tRNA adenine <=> Diphosphate + tRNA containing 6-isopentenyladenosine (R01122, EC 2.5.1.75). Catalysed by tRNA dimethylallyltransferase: miaA (DICTH_0943).
Dimethylallyl diphosphate <=> 1-Hydroxy-2-methyl-2-butenyl 4-diphosphate. Dimethylallyl diphosphate + 2 Oxidized ferredoxin + H2O <=> 1-Hydroxy-2-methyl-2-butenyl 4-diphosphate + 2 Reduced ferredoxin + 2 H+ (R08210, EC 1.17.7.4). Catalysed by 4-hydroxy-3-methylbut-2-en-1-yl diphosphate reductase: ispH.
Menaquinone <=> Menaquinol. Menaquinone + H+ + NADH <=> Menaquinol + NAD+ (R02964, EC 1.6.5.2). Catalysed by NAD(P)H dehydrogenase (quinone): DICTH_0054.
Phylloquinol <=> Phylloquinone. Phylloquinone + NADH + H+ <=> Phylloquinol + NAD+ (R03816, EC 1.6.5.2). Catalysed by NAD(P)H dehydrogenase (quinone): DICTH_0054.
2-Oxoglutarate <=> Succinyl-CoA. 2 Reduced ferredoxin + Succinyl-CoA + CO2 + 2 H+ <=> 2 Oxidized ferredoxin + 2-Oxoglutarate + CoA (R01197, EC 1.2.7.11, 1.2.7.3). Catalysed by 2-oxoglutarate/2-oxoacid ferredoxin oxidoreductase subunit alpha: DICTH_1571; 2-oxoglutarate/2-oxoacid ferredoxin oxidoreductase subunit beta: DICTH_1570.
2-Oxoglutarate <=> Succinyl-CoA. 2-Oxoglutarate + CoA + NAD+ <=> Succinyl-CoA + CO2 + NADH + H+ (R08549, EC 1.2.1.105). Catalysed by dihydrolipoyl dehydrogenase: lpdA.
L-Glutamate <=> 2-Oxoglutarate. 2 L-Glutamate + NADP+ <=> L-Glutamine + 2-Oxoglutarate + NADPH + H+ (R00114, EC 1.4.1.13). Catalysed by glutamate synthase (NADPH) small chain: gltA (DICTH_0931).
L-Glutamate <=> L-Glutamyl 5-phosphate. ATP + L-Glutamate <=> ADP + L-Glutamyl 5-phosphate (R00239, EC 2.7.2.11). Catalysed by glutamate 5-kinase: proB (DICTH_0676).
L-Glutamate <=> N-Acetyl-L-glutamate. Acetyl-CoA + L-Glutamate <=> CoA + N-Acetyl-L-glutamate (R00259, EC 2.3.1.1). Catalysed by amino-acid N-acetyltransferase: DICTH_0800; glutamate N-acetyltransferase / amino-acid N-acetyltransferase: argJ (DICTH_1675).
N-Acetyl-L-glutamate <=> N-Acetyl-L-glutamate 5-phosphate. ATP + N-Acetyl-L-glutamate <=> ADP + N-Acetyl-L-glutamate 5-phosphate (R02649, EC 2.7.2.8). Catalysed by acetylglutamate kinase: argB (DICTH_1241).
Uroporphyrinogen I <=> Coproporphyrinogen I. Uroporphyrinogen I <=> Coproporphyrinogen I + 4 CO2 (R04972, EC 4.1.1.37). Catalysed by uroporphyrinogen decarboxylase: DICTH_0567.
3-Phospho-D-glycerate <=> 3-Phospho-D-glyceroyl phosphate. ATP + 3-Phospho-D-glycerate <=> ADP + 3-Phospho-D-glyceroyl phosphate (R01512, EC 2.7.2.3). Catalysed by phosphoglycerate kinase: pgk (DICTH_1003).
3-Phospho-D-glycerate <=> 3-Phosphonooxypyruvate. 3-Phospho-D-glycerate + NAD+ <=> 3-Phosphonooxypyruvate + NADH + H+ (R01513, EC 1.1.1.95). Catalysed by D-3-phosphoglycerate dehydrogenase / 2-oxoglutarate reductase: serA (DICTH_1741).
L-Serine <=> Pyruvate. L-Serine <=> Pyruvate + Ammonia (R00220, EC 4.3.1.19). Catalysed by threonine dehydratase: ilvA (DICTH_1384).
L-Homocysteine <=> L-Methionine. 5-Methyltetrahydrofolate + L-Homocysteine <=> Tetrahydrofolate + L-Methionine (R00946, EC 2.1.1.13). Catalysed by 5-methyltetrahydrofolate--homocysteine methyltransferase: DICTH_1778.
2-(2'-Methylthio)ethylmalic acid <=> 3-(2'-Methylthio)ethylmalic acid (R08620, EC 4.2.1.170). Catalysed by 3-isopropylmalate/(R)-2-methylmalate dehydratase large subunit: leuC, DICTH_1520.
2-Oxo-5-methylthiopentanoic acid <=> Homomethionine. 2-Oxo-5-methylthiopentanoic acid + L-Amino acid <=> Homomethionine + 2-Oxo acid (R08622, EC 2.6.1.-). Catalysed by branched-chain amino acid aminotransferase: ilvE.
L-Homocysteine <=> L-Methionine. 5-Methyltetrahydropteroyltri-L-glutamate + L-Homocysteine <=> Tetrahydropteroyltri-L-glutamate + L-Methionine (R04405, EC 2.1.1.14). Catalysed by 5-methyltetrahydropteroyltriglutamate--homocysteine methyltransferase: DICTH_1645, DICTH_1646.
D-Glycerate <=> 2-Phospho-D-glycerate. D-Glycerate + ATP <=> 2-Phospho-D-glycerate + ADP (R08572, EC 2.7.1.165). Catalysed by glycerate 2-kinase: DICTH_0141.
2-Phospho-D-glycerate <=> Phosphoenolpyruvate. 2-Phospho-D-glycerate <=> Phosphoenolpyruvate + H2O (R00658, EC 4.2.1.11). Catalysed by enolase 1/2/3: eno (DICTH_1319).
2-Phospho-D-glycerate <=> 3-Phospho-D-glycerate (R01518, EC 5.4.2.12). Catalysed by 2,3-bisphosphoglycerate-independent phosphoglycerate mutase: DICTH_1708.
Ammonia <=> L-Glutamine. L-Glutamine + H2O <=> L-Glutamate + Ammonia (R00256, EC 3.5.1.2, 6.3.5.5). Catalysed by carbamoyl-phosphate synthase large subunit: carB; carbamoyl-phosphate synthase small subunit: carA; phosphoribosylformylglycinamidine synthase subunit PurQ / glutaminase: purQ (DICTH_1315).
L-Proline <=> (S)-1-Pyrroline-5-carboxylate. L-Proline + NAD+ <=> (S)-1-Pyrroline-5-carboxylate + NADH + H+ (R01248, EC 1.5.1.2). Catalysed by pyrroline-5-carboxylate reductase: proC (DICTH_1188).
L-Proline <=> (S)-1-Pyrroline-5-carboxylate. L-Proline + NADP+ <=> (S)-1-Pyrroline-5-carboxylate + NADPH + H+ (R01251, EC 1.5.1.2). Catalysed by pyrroline-5-carboxylate reductase: proC.
ATP + Glycerol <=> ADP + sn-Glycerol 3-phosphate (R00847, EC 2.7.1.30). Catalysed by glycerol kinase: glpK (DICTH_0684).
ADP <=> ATP. ATP + H2O <=> ADP + Orthophosphate (R00086, EC 3.6.1.15). Catalysed by nucleoside-triphosphatase: DICTH_1472.
Phosphatidate <=> CDP-diacylglycerol. CTP + Phosphatidate <=> Diphosphate + CDP-diacylglycerol (R01799, EC 2.7.7.41). Catalysed by phosphatidate cytidylyltransferase: cdsA (DICTH_1072).
Phosphatidate <=> 1-Acyl-sn-glycerol 3-phosphate. Phosphatidate + CoA <=> 1-Acyl-sn-glycerol 3-phosphate + Acyl-CoA (R02241, EC 2.3.1.51). Catalysed by 1-acyl-sn-glycerol-3-phosphate acyltransferase: DICTH_1028, DICTH_1029.
L-Glutamate 5-semialdehyde <=> L-Glutamyl 5-phosphate. L-Glutamate 5-semialdehyde + Orthophosphate + NADP+ <=> L-Glutamyl 5-phosphate + NADPH + H+ (R03313, EC 1.2.1.41). Catalysed by glutamate-5-semialdehyde dehydrogenase: proA (DICTH_1187).
N-Acetyl-L-glutamate 5-semialdehyde <=> N-Acetyl-L-glutamate 5-phosphate. N-Acetyl-L-glutamate 5-semialdehyde + Orthophosphate + NADP+ <=> N-Acetyl-L-glutamate 5-phosphate + NADPH + H+ (R03443, EC 1.2.1.38). Catalysed by N-acetyl-gamma-glutamyl-phosphate reductase: argC (DICTH_1676).
S-Adenosylmethioninamine + Putrescine <=> Spermidine. S-Adenosylmethioninamine + Putrescine <=> 5'-Methylthioadenosine + Spermidine (R01920, EC 2.5.1.16). Catalysed by spermidine synthase: DICTH_1287, DICTH_1350.
sn-Glycerol 3-phosphate <=> Glycerone phosphate. sn-Glycerol 3-phosphate + NAD+ <=> Glycerone phosphate + NADH + H+ (R00842, EC 1.1.1.94). Catalysed by glycerol-3-phosphate dehydrogenase (NAD(P)+): DICTH_1033.
sn-Glycerol 3-phosphate <=> Glycerone phosphate. sn-Glycerol 3-phosphate + NADP+ <=> Glycerone phosphate + NADPH + H+ (R00844, EC 1.1.1.94). Catalysed by glycerol-3-phosphate dehydrogenase (NAD(P)+): DICTH_1033.
sn-Glycerol 3-phosphate <=> Glycerone phosphate. sn-Glycerol 3-phosphate + FAD <=> Glycerone phosphate + FADH2 (R00848, EC 1.1.5.3). Catalysed by glycerol-3-phosphate dehydrogenase: DICTH_1727.
sn-Glycerol 3-phosphate <=> 1-Acyl-sn-glycerol 3-phosphate. Acyl phosphate + sn-Glycerol 3-phosphate <=> 1-Acyl-sn-glycerol 3-phosphate + Orthophosphate (R12241, EC 2.3.1.275). Catalysed by acyl phosphate:glycerol-3-phosphate acyltransferase: DICTH_0071, DICTH_0074, DICTH_1032, DICTH_1774.
D-Ribulose 5-phosphate <=> D-Xylulose 5-phosphate (R01529, EC 5.1.3.1). Catalysed by ribulose-phosphate 3-epimerase: rpe (DICTH_1329).
D-Fructose 6-phosphate <=> D-Fructose 1,6-bisphosphate. ATP + D-Fructose 6-phosphate <=> ADP + D-Fructose 1,6-bisphosphate (R00756, EC 2.7.1.11). Catalysed by 6-phosphofructokinase 1: pfkA (DICTH_1280); ATP-dependent phosphofructokinase / diphosphate-dependent phosphofructokinase: DICTH_1276.
D-Fructose 1,6-bisphosphate <=> Glycerone phosphate + D-Glyceraldehyde 3-phosphate (R01068, EC 4.1.2.13). Catalysed by fructose-bisphosphate aldolase, class II: fba (DICTH_1737).
D-Glyceraldehyde 3-phosphate <=> Glycerone phosphate (R01015, EC 5.3.1.1). Catalysed by triosephosphate isomerase (TIM): tpiA (DICTH_1005).
D-Glyceraldehyde 3-phosphate <=> 3-Phospho-D-glyceroyl phosphate. D-Glyceraldehyde 3-phosphate + Orthophosphate + NAD+ <=> 3-Phospho-D-glyceroyl phosphate + NADH + H+ (R01061, EC 1.2.1.12). Catalysed by glyceraldehyde 3-phosphate dehydrogenase (phosphorylating): gap (DICTH_1453).
D-Glyceraldehyde 3-phosphate + D-Fructose 6-phosphate <=> D-Erythrose 4-phosphate + D-Xylulose 5-phosphate. D-Fructose 6-phosphate + D-Glyceraldehyde 3-phosphate <=> D-Erythrose 4-phosphate + D-Xylulose 5-phosphate (R01067, EC 2.2.1.1). Catalysed by transketolase: DICTH_1910.
D-Glyceraldehyde 3-phosphate + Sedoheptulose 7-phosphate <=> D-Xylulose 5-phosphate + D-Ribose 5-phosphate. Sedoheptulose 7-phosphate + D-Glyceraldehyde 3-phosphate <=> D-Ribose 5-phosphate + D-Xylulose 5-phosphate (R01641, EC 2.2.1.1). Catalysed by transketolase: DICTH_1910.
D-Ribose 5-phosphate <=> 5-Phospho-alpha-D-ribose 1-diphosphate. ATP + D-Ribose 5-phosphate <=> AMP + 5-Phospho-alpha-D-ribose 1-diphosphate (R01049, EC 2.7.6.1). Catalysed by ribose-phosphate pyrophosphokinase: DICTH_0626.
D-Ribose 5-phosphate <=> D-Ribulose 5-phosphate (R01056, EC 5.3.1.6). Catalysed by ribose 5-phosphate isomerase B: rpiB (DICTH_0651).
D-Fructose 6-phosphate <=> D-Fructose 1,6-bisphosphate. Diphosphate + D-Fructose 6-phosphate <=> Orthophosphate + D-Fructose 1,6-bisphosphate (R00764, EC 2.7.1.90). Catalysed by ATP-dependent phosphofructokinase / diphosphate-dependent phosphofructokinase: DICTH_1276.
L-2-Aminoadipate <=> 2-Oxoadipate. L-2-Aminoadipate + 2-Oxoglutarate <=> 2-Oxoadipate + L-Glutamate (R01939, EC 2.6.1.39). Catalysed by 2-aminoadipate transaminase: DICTH_0711.
2-Oxoadipate <=> Glutaryl-CoA. 2-Oxoadipate + CoA + NAD+ <=> Glutaryl-CoA + CO2 + NADH + H+ (R01933, EC 1.2.1.-). Catalysed by dihydrolipoyl dehydrogenase: lpdA.
Deacetylcephalosporin C <=> Cephalosporin C. Cephalosporin C + H2O <=> Deacetylcephalosporin C + Acetate (R03062, EC 3.1.1.41). Catalysed by cephalosporin-C deacetylase: DICTH_1987.
Indole <=> L-Tryptophan. L-Serine + Indole <=> L-Tryptophan + H2O (R00674, EC 4.2.1.20). Catalysed by tryptophan synthase alpha chain: trpA; tryptophan synthase beta chain: trpB; tryptophan synthase beta chain: DICTH_1154.
S-Adenosyl-L-methionine <=> S-Adenosylmethioninamine. S-Adenosyl-L-methionine + H+ <=> S-Adenosylmethioninamine + CO2 (R00178, EC 4.1.1.50). Catalysed by S-adenosylmethionine decarboxylase: DICTH_1309, DICTH_1351.
N1-(3-Aminopropyl)agmatine <=> Spermidine. N1-(3-Aminopropyl)agmatine + H2O <=> Spermidine + Urea (R10347, EC 3.5.3.24). Catalysed by N1-aminopropylagmatine ureohydrolase: DICTH_1308.
Prephenate <=> 3-(4-Hydroxyphenyl)pyruvate. Prephenate + NAD+ <=> 3-(4-Hydroxyphenyl)pyruvate + CO2 + NADH + H+ (R01728, EC 1.3.1.12). Catalysed by prephenate dehydrogenase: DICTH_0916.
Isocitrate <=> Oxalosuccinate. Isocitrate + NADP+ <=> Oxalosuccinate + NADPH + H+ (R01899, EC 1.1.1.42). Catalysed by isocitrate dehydrogenase: DICTH_1941.
Oxalosuccinate <=> 2-Oxoglutarate. Oxalosuccinate <=> 2-Oxoglutarate + CO2 (R00268, EC 1.1.1.42). Catalysed by isocitrate dehydrogenase: DICTH_1941.
(S)-Malate <=> Fumarate. (S)-Malate <=> Fumarate + H2O (R01082, EC 4.2.1.2). Catalysed by fumarate hydratase subunit alpha: DICTH_1226; fumarate hydratase subunit beta: DICTH_1225.
D-Glucose 1-phosphate <=> alpha-D-Glucose 6-phosphate (R00959, EC 5.4.2.2). Catalysed by phosphomannomutase / phosphoglucomutase: DICTH_1769.
alpha-D-Glucose 6-phosphate <=> beta-D-Glucose 6-phosphate (R02739, EC 5.3.1.9). Catalysed by glucose/mannose-6-phosphate isomerase: DICTH_1167.
beta-D-Glucose 6-phosphate <=> D-Glucono-1,5-lactone 6-phosphate. beta-D-Glucose 6-phosphate + NADP+ <=> D-Glucono-1,5-lactone 6-phosphate + NADPH + H+ (R02736, EC 1.1.1.363, 1.1.1.49). Catalysed by glucose-6-phosphate 1-dehydrogenase: zwf (DICTH_1756).
6-Phospho-D-gluconate <=> D-Ribulose 5-phosphate. 6-Phospho-D-gluconate + NADP+ <=> D-Ribulose 5-phosphate + CO2 + NADPH + H+ (R01528, EC 1.1.1.44). Catalysed by 6-phosphogluconate dehydrogenase: gnd (DICTH_1926).
6-Phospho-D-gluconate <=> D-Ribulose 5-phosphate. 6-Phospho-D-gluconate + NAD+ <=> D-Ribulose 5-phosphate + CO2 + NADH + H+ (R10221, EC 1.1.1.343). Catalysed by 6-phosphogluconate dehydrogenase: gnd.
beta-D-Glucose 6-phosphate <=> D-Glucono-1,5-lactone 6-phosphate. beta-D-Glucose 6-phosphate + NAD+ <=> D-Glucono-1,5-lactone 6-phosphate + NADH + H+ (R10907, EC 1.1.1.363). Catalysed by glucose-6-phosphate 1-dehydrogenase: zwf.
alpha-D-Glucose 6-phosphate <=> beta-D-Fructose 6-phosphate (R02740, EC 5.3.1.9). Catalysed by glucose/mannose-6-phosphate isomerase: DICTH_1167.
alpha-D-Glucose 6-phosphate <=> D-Fructose 6-phosphate (R13199, EC 5.3.1.9). Catalysed by glucose/mannose-6-phosphate isomerase: DICTH_1167.
D-Glucose 1-phosphate <=> D-Glucose 6-phosphate (R08639, EC 5.4.2.2). Catalysed by phosphomannomutase / phosphoglucomutase: DICTH_1769.
D-Glucose 6-phosphate <=> D-Glucose. ATP + D-Glucose <=> ADP + D-Glucose 6-phosphate (R00299, EC 2.7.1.2). Catalysed by glucokinase: DICTH_0734, DICTH_0988.
D-Gluconic acid <=> 6-Phospho-D-gluconate. ATP + D-Gluconic acid <=> ADP + 6-Phospho-D-gluconate (R01737, EC 2.7.1.12). Catalysed by gluconokinase: DICTH_1925.
D-Glucose 6-phosphate <=> D-Fructose 6-phosphate (R00771, EC 5.3.1.9). Catalysed by glucose/mannose-6-phosphate isomerase: DICTH_1167.
1D-myo-Inositol 3-phosphate <=> myo-Inositol. 1D-myo-Inositol 3-phosphate + H2O <=> myo-Inositol + Orthophosphate (R01187, EC 3.1.3.25). Catalysed by myo-inositol-1(or 4)-monophosphatase: DICTH_0748.
Starch <=> D-Glucose 1-phosphate. Starch + Orthophosphate <=> Amylose + D-Glucose 1-phosphate (R02111, EC 2.4.1.1). Catalysed by glycogen phosphorylase: DICTH_1695; 4-alpha-glucanotransferase: DICTH_0745.
Starch <=> Maltose + Dextrin. Starch <=> Dextrin + Maltose (R02112, EC 3.2.1.1). Catalysed by alpha-amylase: DICTH_1568.
Maltodextrin <=> Maltose. Maltodextrin + H2O <=> Maltose (R11262, EC 3.2.1.1). Catalysed by alpha-amylase: DICTH_1568.
Succinate <=> Fumarate. Quinone + Succinate <=> Hydroquinone + Fumarate (R02164, EC 1.3.5.1). Catalysed by succinate dehydrogenase flavoprotein subunit: DICTH_0324.
L-Threonine <=> Glycine. L-Threonine <=> Glycine + Acetaldehyde (R00751, EC 4.1.2.48). Catalysed by threonine aldolase: DICTH_0344.
L-Threonine <=> 2-Oxobutanoate. L-Threonine <=> 2-Oxobutanoate + Ammonia (R00996, EC 4.3.1.19). Catalysed by threonine dehydratase: ilvA.
Aminofructose 6-phosphate <=> Iminoerythrose 4-phosphate. Aminofructose 6-phosphate + D-Ribose 5-phosphate <=> Iminoerythrose 4-phosphate + Sedoheptulose 7-phosphate (R06590, EC 2.2.1.1). Catalysed by transketolase: DICTH_1910.
AMP <=> ADP. ATP + AMP <=> 2 ADP (R00127, EC 2.7.4.3). Catalysed by adenylate kinase: DICTH_0857.
IMP <=> 1-(5'-Phosphoribosyl)-5-formamido-4-imidazolecarboxamide. IMP + H2O <=> 1-(5'-Phosphoribosyl)-5-formamido-4-imidazolecarboxamide (R01127, EC 3.5.4.10). Catalysed by phosphoribosylaminoimidazolecarboxamide formyltransferase / IMP cyclohydrolase: purH (DICTH_0690).
IMP <=> Xanthosine 5'-phosphate. IMP + NAD+ + H2O <=> Xanthosine 5'-phosphate + NADH + H+ (R01130, EC 1.1.1.205). Catalysed by IMP dehydrogenase: guaB (DICTH_0584).
Xanthosine 5'-phosphate <=> Xanthine. Xanthosine 5'-phosphate + Diphosphate <=> Xanthine + 5-Phospho-alpha-D-ribose 1-diphosphate (R02142, EC 2.4.2.8). Catalysed by hypoxanthine phosphoribosyltransferase: hpt (DICTH_1898).
Xanthosine 5'-phosphate <=> Xanthosine. Xanthosine 5'-phosphate + H2O <=> Xanthosine + Orthophosphate (R02719, EC 3.1.3.5). Catalysed by 5'/3'-nucleotidase: surE (DICTH_0980).
(S)-Lactate <=> Pyruvate. (S)-Lactate + NAD+ <=> Pyruvate + NADH + H+ (R00703, EC 1.1.1.27). Catalysed by L-lactate dehydrogenase: DICTH_0539.
Ethanol <=> Acetaldehyde. Ethanol + NAD+ <=> Acetaldehyde + NADH + H+ (R00754, EC 1.1.1.1). Catalysed by alcohol dehydrogenase: DICTH_0069; alcohol dehydrogenase, propanol-preferring: DICTH_0188.
5-Phosphoribosylamine <=> 5-Phospho-alpha-D-ribose 1-diphosphate. 5-Phosphoribosylamine + Diphosphate + L-Glutamate <=> L-Glutamine + 5-Phospho-alpha-D-ribose 1-diphosphate + H2O (R01072, EC 2.4.2.14). Catalysed by amidophosphoribosyltransferase: purF (DICTH_1313).
L-Leucine <=> 4-Methyl-2-oxopentanoate. L-Leucine + 2-Oxoglutarate <=> 4-Methyl-2-oxopentanoate + L-Glutamate (R01090, EC 2.6.1.42). Catalysed by branched-chain amino acid aminotransferase: ilvE.
beta-D-Glucose <=> beta-D-Glucose 6-phosphate. ATP + beta-D-Glucose <=> ADP + beta-D-Glucose 6-phosphate (R01600, EC 2.7.1.2). Catalysed by glucokinase: DICTH_0734, DICTH_0988.
Apo-[acyl-carrier protein] <=> Acyl-carrier protein. CoA + Apo-[acyl-carrier protein] <=> Adenosine 3',5'-bisphosphate + Acyl-carrier protein (R01625, EC 2.7.8.7). Catalysed by holo-[acyl-carrier protein] synthase: acpS (DICTH_0878).
alpha-D-Glucose <=> alpha-D-Glucose 6-phosphate. ATP + alpha-D-Glucose <=> ADP + alpha-D-Glucose 6-phosphate (R01786, EC 2.7.1.2). Catalysed by glucokinase: DICTH_0734, DICTH_0988.
N-Acetylornithine <=> N-Acetyl-L-glutamate 5-semialdehyde. N-Acetylornithine + 2-Oxoglutarate <=> N-Acetyl-L-glutamate 5-semialdehyde + L-Glutamate (R02283, EC 2.6.1.11). Catalysed by acetylornithine/N-succinyldiaminopimelate aminotransferase: DICTH_1674.
Bilirubin beta-diglucuronide <=> D-Urobilinogen. Bilirubin beta-diglucuronide + 2 H2O + 3 Reduced acceptor <=> D-Urobilinogen + 2 D-Glucuronate + 3 Acceptor (R04979, EC 3.2.1.31). Catalysed by beta-glucuronidase: DICTH_1429.
Prunasin <=> Mandelonitrile. Prunasin + H2O <=> Mandelonitrile + D-Glucose (R02558, EC 3.2.1.21). Catalysed by beta-glucosidase: DICTH_0047, DICTH_0262, DICTH_1614, DICTH_1949; beta-glucosidase: DICTH_0359, DICTH_1689.
Prunasin <=> Amygdalin. Prunasin + D-Glucose <=> Amygdalin + H2O (R02985, EC 3.2.1.21). Catalysed by beta-glucosidase: DICTH_0047, DICTH_0262, DICTH_1614, DICTH_1949; beta-glucosidase: DICTH_0359, DICTH_1689.
5-Phosphoribosylamine <=> 5'-Phosphoribosylglycinamide. ATP + 5-Phosphoribosylamine + Glycine <=> ADP + Orthophosphate + 5'-Phosphoribosylglycinamide (R04144, EC 6.3.4.13). Catalysed by phosphoribosylamine---glycine ligase: purD (DICTH_1310).
5'-Phosphoribosylglycinamide <=> 5'-Phosphoribosyl-N-formylglycinamide. 10-Formyltetrahydrofolate + 5'-Phosphoribosylglycinamide <=> Tetrahydrofolate + 5'-Phosphoribosyl-N-formylglycinamide (R04325, EC 2.1.2.2). Catalysed by phosphoribosylglycinamide formyltransferase 1: purN (DICTH_1311).
5'-Phosphoribosyl-N-formylglycinamide <=> 2-(Formamido)-N1-(5'-phosphoribosyl)acetamidine. ATP + 5'-Phosphoribosyl-N-formylglycinamide + L-Glutamine + H2O <=> ADP + Orthophosphate + 2-(Formamido)-N1-(5'-phosphoribosyl)acetamidine + L-Glutamate (R04463, EC 6.3.5.3). Catalysed by phosphoribosylformylglycinamidine synthase subunit PurS: purS (DICTH_1316); phosphoribosylformylglycinamidine synthase subunit PurQ / glutaminase: purQ; phosphoribosylformylglycinamidine synthase subunit PurL: purL (DICTH_1314).
2-(Formamido)-N1-(5'-phosphoribosyl)acetamidine <=> Aminoimidazole ribotide. ATP + 2-(Formamido)-N1-(5'-phosphoribosyl)acetamidine <=> ADP + Orthophosphate + Aminoimidazole ribotide (R04208, EC 6.3.3.1). Catalysed by phosphoribosylformylglycinamidine cyclo-ligase: DICTH_0334, DICTH_0335, DICTH_0336, purM (DICTH_1312).
5-Carboxyamino-1-(5-phospho-D-ribosyl)imidazole <=> 1-(5-Phospho-D-ribosyl)-5-amino-4-imidazolecarboxylate (R07405, EC 5.4.99.18). Catalysed by 5-(carboxyamino)imidazole ribonucleotide mutase: purE_1 (DICTH_0001), purE_2 (DICTH_0340).
1-(5-Phospho-D-ribosyl)-5-amino-4-imidazolecarboxylate <=> 1-(5'-Phosphoribosyl)-5-amino-4-(N-succinocarboxamide)-imidazole. ATP + 1-(5-Phospho-D-ribosyl)-5-amino-4-imidazolecarboxylate + L-Aspartate <=> ADP + Orthophosphate + 1-(5'-Phosphoribosyl)-5-amino-4-(N-succinocarboxamide)-imidazole (R04591, EC 6.3.2.6). Catalysed by phosphoribosylaminoimidazole-succinocarboxamide synthase: purC (DICTH_0002).
1-(5'-Phosphoribosyl)-5-amino-4-(N-succinocarboxamide)-imidazole <=> 1-(5'-Phosphoribosyl)-5-amino-4-imidazolecarboxamide. 1-(5'-Phosphoribosyl)-5-amino-4-(N-succinocarboxamide)-imidazole <=> Fumarate + 1-(5'-Phosphoribosyl)-5-amino-4-imidazolecarboxamide (R04559, EC 4.3.2.2). Catalysed by adenylosuccinate lyase: purB (DICTH_1317).
1-(5'-Phosphoribosyl)-5-amino-4-imidazolecarboxamide <=> 1-(5'-Phosphoribosyl)-5-formamido-4-imidazolecarboxamide. 10-Formyltetrahydrofolate + 1-(5'-Phosphoribosyl)-5-amino-4-imidazolecarboxamide <=> Tetrahydrofolate + 1-(5'-Phosphoribosyl)-5-formamido-4-imidazolecarboxamide (R04560, EC 2.1.2.3). Catalysed by phosphoribosylaminoimidazolecarboxamide formyltransferase / IMP cyclohydrolase: purH.
3-Hydroxyethylbacteriochlorophyllide a <=> Bacteriochlorophyllide a. 3-Hydroxyethylbacteriochlorophyllide a + NAD+ <=> Bacteriochlorophyllide a + NADH + H+ (R09055, EC 1.1.1.396). Catalysed by bacteriochlorophyllide a dehydrogenase: DICTH_0472.
UDP-glucose <=> D-Glucose 1-phosphate. UTP + D-Glucose 1-phosphate <=> Diphosphate + UDP-glucose (R00289, EC 2.7.7.9). Catalysed by UTP--glucose-1-phosphate uridylyltransferase: galU (DICTH_1516).
D-Fructose <=> D-Fructose 6-phosphate. ATP + D-Fructose <=> ADP + D-Fructose 6-phosphate (R00760, EC 2.7.1.4). Catalysed by fructokinase: DICTH_0637.
Sucrose <=> D-Fructose. Sucrose + H2O <=> D-Fructose + D-Glucose (R00801, EC 3.2.1.20, 3.2.1.26). Catalysed by alpha-glucosidase: DICTH_0486, DICTH_1899; beta-fructofuranosidase: DICTH_0058.
(S)-3-Methyl-2-oxopentanoic acid + Enzyme N6-(lipoyl)lysine <=> [Dihydrolipoyllysine-residue (2-methylpropanoyl)transferase] S-(2-methylbutanoyl)dihydrolipoyllysine + CO2 (R04225, EC 1.2.4.4). Catalysed by 2-oxoisovalerate dehydrogenase E1 component: DICTH_0301.
Enzyme N6-(dihydrolipoyl)lysine + NAD+ <=> Enzyme N6-(lipoyl)lysine + NADH + H+ (R07618, EC 1.8.1.4). Catalysed by dihydrolipoyl dehydrogenase: lpdA.

[Other genes on the map]
ppdK (DICTH_1202): pyruvate, phosphate dikinase [K01006; EC 2.7.9.1]
plsX (DICTH_1343): fatty acid/phospholipid synthesis protein PlsX [K03621; EC 2.3.1.274]

[Modules complete in this genome]
Lysine biosynthesis, DAP aminotransferase pathway, aspartate => lysine (M00527)
Valine/isoleucine biosynthesis, pyruvate => valine / 2-oxobutanoate => isoleucine (M00019)
Cysteine biosynthesis, serine => cysteine (M00021)
Tryptophan biosynthesis, chorismate => tryptophan (M00023)
Histidine biosynthesis, PRPP => histidine (M00026)
Threonine biosynthesis, aspartate => homoserine => threonine (M00018)
Leucine biosynthesis, 2-oxoisovalerate => 2-oxoisocaproate (M00432)
dTDP-L-Rha biosynthesis, Glc-1P => dTDP-L-Rha (M00793)
